KBase model GCF_000270245.1: Lysine biosynthesis
Organism: Microlunatus phosphovorus NM-1
8 reactions and 5 genes.
The model file names no subsystems; reactions are grouped by the subsystem or pathway that their identifiers have in BiGG, VMH, KEGG or MetaCyc, so a group may be only a fragment of its pathway.

- L-2-Amino-6-oxopimelate → H2O + H+ + tetrahydrodipicolinate in the cytosol. rxn03012 (EC 3.5.99.-), no gene assigned.
- CoA + N-Succinyl-L-2-amino-6-oxopimelate → H2O + Succinyl-CoA + tetrahydrodipicolinate in the cytosol. Succinyl-CoA:2,3,4,5-tetrahydropyridine-2,6-dicarboxylate N-succinyltransferase (EC 2.3.1.117), encoded by MLP_RS20840.
- H2O + N-Succinyl-L-2,6-diaminopimelate ⇌ Succinate + LL-2,6-Diaminopimelate in the cytosol. N-Succinyl-LL-2,6-diaminoheptanedioate amidohydrolase (EC 3.5.1.18), encoded by MLP_RS20835.
- LL-2,6-Diaminopimelate ⇌ meso-2,6-Diaminopimelate in the cytosol. LL-2,6-Diaminoheptanedioate 2-epimerase (EC 5.1.1.7), encoded by MLP_RS10300.
- ATP + meso-2,6-Diaminopimelate + UDP-N-acetylmuramoyl-L-alanyl-D-glutamate → ADP + Phosphate + H+ + UDP-N-acetylmuramoyl-L-alanyl-D-gamma-glutamyl-meso-2-6-diaminopimelate in the cytosol. UDP-N-acetylmuramoyl-L-alanyl-D-glutamate:(L)-meso-2,6-diaminoheptanedioate gamma-ligase (ADP-forming) (EC 6.3.2.13), encoded by MLP_RS19960.
- ATP + Ala-Ala + UDP-N-acetylmuramoyl-L-alanyl-D-gamma-glutamyl-meso-2-6-diaminopimelate → ADP + Phosphate + H+ + UDP-N-acetylmuramoyl-L-alanyl-D-glutamyl-6-carboxy-L-lysyl-D-alanyl- D-alanine in the cytosol. UDP-N-acetylmuramoyl-L-alanyl-D-glutamyl-meso-2,6-diaminoheptanedioate:D-alanyl-D-alanine ligase(ADP-forming) (EC 6.3.2.10, 6.3.2.15), no gene assigned.
- H+ + meso-2,6-Diaminopimelate → CO2 + L-Lysine in the cytosol. meso-2,6-diaminoheptanedioate carboxy-lyase (L-lysine-forming) (EC 4.1.1.20), encoded by MLP_RS14665.
- NADPH + H+ + Dihydrodipicolinate → NADP + tetrahydrodipicolinate in the cytosol. 2,3,4,5-Tetrahydrodipicolinate:NADP+ oxidoreductase (EC 1.3.1.26), no gene assigned.